A KEGG organism pathway
Organism: Dolichospermum sp. UHCC 0315A (Prokaryotes > Bacteria > Cyanobacteriota > Dolichospermum)
Projected from a reference pathway through KEGG orthologs, so not all of it need apply to this organism.

[Reaction sequence 1]
1) Nitrate => Nitrite. Nitrite + H2O + 2 Oxidized ferredoxin <=> Nitrate + 2 Reduced ferredoxin (R00791, EC 1.7.7.2). Catalysed by ferredoxin-nitrate reductase: narB_1 (BMF77_03989).
2) Nitrite => Ammonia. Ammonia + 2 H2O + 6 Oxidized ferredoxin <=> Nitrite + 6 Reduced ferredoxin + 6 H+ (R00790, EC 1.7.7.1). Catalysed by ferredoxin-nitrite reductase: sir_2 (BMF77_03993), sir_3 (BMF77_04146).

[Further reactions]
* Nitrogen => Ammonia. 16 ATP + Nitrogen + 8 Reduced ferredoxin + 8 H+ + 16 H2O <=> 16 Orthophosphate + 16 ADP + 8 Oxidized ferredoxin + 2 Ammonia + Hydrogen (R05185, EC 1.18.6.1). Catalysed by nitrogenase molybdenum-iron protein alpha chain: nifD_2 (BMF77_01966); nitrogenase iron protein NifH: nifH_1 (BMF77_00202), nifH1 (BMF77_01967); nitrogenase molybdenum-iron protein beta chain: nifK_2 (BMF77_01944).

The pathway described above: Nitrogen cycle - Dolichospermum sp. UHCC 0315A
KEGG pathway dou01310
Class: Pathway map

[Modules complete in this genome]
* Assimilatory nitrate reduction, nitrate => ammonia (M00531)
* Nitrogen fixation, nitrogen => ammonia (M00175)
